One subsystem of SRR9222231.asm1 (Gibbons-Lab/2021_microbiome_course_data), a genome-scale metabolic model of an organism or community that the file does not name: 17 reactions and 10 genes.
The model file names no subsystems; reactions are grouped by the subsystem or pathway that their identifiers have in BiGG, VMH, KEGG or MetaCyc, so a group may be only a fragment of its pathway.

- H2O + Nicotinamide adenine dinucleotide + Propanal → 2 H+ + Nicotinamide adenine dinucleotide - reduced + Propionate (n-C3:0) in the cytosol. Aldehyde dehydrogenase  propanal  NAD, encoded by k79_94_63. MetaNetX MNXR95751.
- Aminoacetaldehyde C2H5NO + H2O + Nicotinamide adenine dinucleotide → Glycine + 2 H+ + Nicotinamide adenine dinucleotide - reduced in the cytosol. Aldehyde dehydrogenase  aminoacetaldehyde  NAD, encoded by k79_94_63. MetaNetX MNXR95752.
- H2O + S Methylmalonate semialdehyde + Nicotinamide adenine dinucleotide → 2 H+ + Methylmalonate + Nicotinamide adenine dinucleotide - reduced in the cytosol. Aldehyde dehydrogenase  methylmalonate semialdehyde  NAD, encoded by k79_94_63. MetaNetX MNXR95756.
- H2O + Hexanal + Nicotinamide adenine dinucleotide → 2 H+ + Hexanoate (n-C6:0) + Nicotinamide adenine dinucleotide - reduced in the cytosol. Aldehyde dehydrogenase  hexanal  NAD (EC 1.2.1.3, 1.2.1.36, 1.2.1.48, 1.2.1.5), encoded by k79_94_63. MetaNetX MNXR95758.
- L-Arabinose + H+ + Nicotinamide adenine dinucleotide phosphate - reduced ⇌ L Arabinitol + Nicotinamide adenine dinucleotide phosphate in the cytosol. Arabinose reductase (EC 1.1.1.2, 1.1.1.21), encoded by k79_58_102. MetaNetX MNXR95911.
- Cellobiose + H2O → 2 D-Glucose in the extracellular space. Beta glucosidase  cellobiose (EC 3.2.1.21, 3.2.1.74), encoded by k79_31_40 or k79_58_105. KEGG R00306, R06104; MetaNetX MNXR96241.
- H2O + Alpha Methyl D glucoside → D-Glucose + Methanol in the extracellular space. Beta glucosidase  methyl alpha D glucoside (EC 3.2.1.21), encoded by k79_31_40. MetaNetX MNXR142673.
- H2O + Beta Methylglucoside → D-Glucose + Methanol in the extracellular space. Beta glucosidase (EC 3.2.1.21), encoded by k79_31_40. MetaNetX MNXR96248.
- D Galactarate → 5 Dehydro 4 deoxy D glucarate + H2O in the cytosol. Galactarate dehydratase (EC 4.2.1.42), encoded by k79_114_10. Rhea 16005, 16006; KEGG R05608; MetaNetX MNXR99955.
- 5 Dehydro 4 deoxy D glucarate + H+ → 2 5 Dioxopentanoate + CO2 + H2O in the cytosol. 5 dehydro 4 deoxyglucarate dehydratase, encoded by k79_112_27. MetaNetX MNXR97069.
- 5 Dehydro 4 deoxy D glucarate → 2 Hydroxy 3 oxopropanoate + Pyruvate in the cytosol. 5 dehydro 4 deoxyglucarate aldolase (EC 4.1.2.20), no gene assigned. Rhea 27726, 27727; KEGG R02754; MetaNetX MNXR100219.
- (R)-Glycerate + Nicotinamide adenine dinucleotide ⇌ 2 Hydroxy 3 oxopropanoate + H+ + Nicotinamide adenine dinucleotide - reduced in the cytosol. 2 hydroxy 3 oxopropionate reductase  NAD (EC 1.1.1.60), encoded by k79_112_69. Rhea 18845, 18846; KEGG R01745; MetaNetX MNXR100682.
- D-Glucarate → 5 Dehydro 4 deoxy D glucarate + H2O in the cytosol. Glucarate dehydratase (EC 4.2.1.40), no gene assigned. Rhea 14573, 14574; KEGG R02752; MetaNetX MNXR100220.
- 2-Inosose + ATP → ADP + Dihydroxyacetone phosphate + 2 H+ + Malonate semialdehyde in the cytosol. Inositol catabolic reactions  lumped, encoded by k79_99_23. MetaNetX MNXR100843.
- 2-Methylcitrate ⇌ Methylisocitrate in the cytosol. Methyl cis aconitase, no gene assigned. MetaNetX MNXR95385.
- Dextrin + 2 H2O → 2 D-Glucose in the cytosol. Maltodextrin glucosidase  dextrin, encoded by k79_61_27. MetaNetX MNXR101624.
- H2O + Salicin 6-phosphate → 2 Hydroxymethyl phenol + D-Glucose 6-phosphate in the cytosol. Salicin 6 phosphate glucohydrolase (EC 3.2.1.86), encoded by k79_58_105 or k79_98_28 or (k79_58_105 and k79_98_28). MetaNetX MNXR95104.

Genes: k79_94_63, k79_58_102, k79_31_40, k79_58_105, k79_112_27, k79_114_10, k79_112_69, k79_99_23, k79_61_27, k79_98_28

Subsystem: Carbohydrates and related molecules